One subsystem of iHQW-TK_v2 (1) (AlCenme1/SM-GSMM-H.walsbyi), a genome-scale metabolic model of an organism or community that the file does not name: 5 reactions and 2 genes.
The model file names no subsystems; reactions are grouped by the subsystem or pathway that their identifiers have in BiGG, VMH, KEGG or MetaCyc, so a group may be only a fragment of its pathway.

1. Adenosine 5'-phosphosulfate reductase;, EC 1.8.4.10, 1.1.1.1
   Adenosine 5'-phosphosulfate + Reduced thioredoxin -> AMP + 2 H+ + Sulfite + Oxidized thioredoxin  (cytosol)
   Genes: trxA5

2. FMNH2 dependent monooxygenase  pentanesulfonate
   Reduced FMN + O2 + Pentanesulfonate -> FMN C17H19N4O9P + H2O + H+ + Pentanal + Sulfite  (cytosol)

3. hydrogen-sulfide:NADP+ oxidoreductase
   H2S + 3 NADP + 3 H2O <-> Sulfite + 3 NADPH + 3 H+  (cytosol)
   Genes: cysJ

Boundary reactions, extracellular space, both ways: 2 Hydroxymethyl phenol; 5-Aminopentanoate.

Subsystem: Sulfur metabolism